Pathway: Biosynthesis of amino acids - Hydrogenophaga sp. SNF1
KEGG pathway hydr01230
Organism: Hydrogenophaga sp. SNF1 (Prokaryotes > Bacteria > Betaproteobacteria > Hydrogenophaga)
Genes are placed on KEGG's reference pathway by orthology. The organism may not use every step.
Class: Pathway map

Valine/isoleucine biosynthesis, pyruvate => valine / 2-oxobutanoate => isoleucine (module M00019, complete in this genome):
Step 1: Pyruvate => (S)-2-Acetolactate. (S)-2-Acetolactate + CO2 <=> 2 Pyruvate (R00226, EC 2.2.1.6). Catalysed by acetolactate synthase I/II/III large subunit: SOM08_03415, SOM08_05230, SOM08_10600, SOM08_11620, SOM08_12440, SOM08_20735; acetolactate synthase I/III small subunit: ilvN (SOM08_12445).
Step 2: (S)-2-Acetolactate <=> 3-Hydroxy-3-methyl-2-oxobutanoic acid (R05071, EC 1.1.1.86). Catalysed by ketol-acid reductoisomerase: ilvC (SOM08_08010), ilvC (SOM08_12450).
Step 3: 3-Hydroxy-3-methyl-2-oxobutanoic acid => (R)-2,3-Dihydroxy-3-methylbutanoate. (R)-2,3-Dihydroxy-3-methylbutanoate + NADP+ <=> 3-Hydroxy-3-methyl-2-oxobutanoic acid + NADPH + H+ (R04440, EC 1.1.1.86). Catalysed by ketol-acid reductoisomerase: ilvC.
- Alternative to steps 2-3: (S)-2-Acetolactate => (R)-2,3-Dihydroxy-3-methylbutanoate. (R)-2,3-Dihydroxy-3-methylbutanoate + NADP+ <=> (S)-2-Acetolactate + NADPH + H+ (R04439, EC 1.1.1.86). Catalysed by ketol-acid reductoisomerase: ilvC.
Step 4: (R)-2,3-Dihydroxy-3-methylbutanoate => 3-Methyl-2-oxobutanoic acid. (R)-2,3-Dihydroxy-3-methylbutanoate <=> 3-Methyl-2-oxobutanoic acid + H2O (R04441, EC 4.2.1.9). Catalysed by dihydroxy-acid dehydratase: ilvD (SOM08_11025), ilvD (SOM08_12810).
Step 5: 3-Methyl-2-oxobutanoic acid <=> L-Valine. L-Valine + 2-Oxoglutarate <=> 3-Methyl-2-oxobutanoic acid + L-Glutamate (R01214, EC 2.6.1.42). Catalysed by branched-chain amino acid aminotransferase: SOM08_01415.
Step 6: New starting compound: 2-Oxobutanoate => (S)-2-Aceto-2-hydroxybutanoate. Pyruvate + 2-Oxobutanoate <=> (S)-2-Aceto-2-hydroxybutanoate + CO2 (R08648, EC 2.2.1.6). Catalysed by acetolactate synthase I/II/III large subunit: SOM08_03415, SOM08_05230, SOM08_10600, SOM08_11620, SOM08_12440, SOM08_20735; acetolactate synthase I/III small subunit: ilvN.
Step 7: (S)-2-Aceto-2-hydroxybutanoate <=> (R)-3-Hydroxy-3-methyl-2-oxopentanoate (R05069, EC 1.1.1.86). Catalysed by ketol-acid reductoisomerase: ilvC.
Step 8: (R)-3-Hydroxy-3-methyl-2-oxopentanoate => (R)-2,3-Dihydroxy-3-methylpentanoate. (R)-2,3-Dihydroxy-3-methylpentanoate + NADP+ <=> (R)-3-Hydroxy-3-methyl-2-oxopentanoate + NADPH + H+ (R05068, EC 1.1.1.86). Catalysed by ketol-acid reductoisomerase: ilvC.
Step 9: (R)-2,3-Dihydroxy-3-methylpentanoate => (S)-3-Methyl-2-oxopentanoic acid. (R)-2,3-Dihydroxy-3-methylpentanoate <=> (S)-3-Methyl-2-oxopentanoic acid + H2O (R05070, EC 4.2.1.9). Catalysed by dihydroxy-acid dehydratase: ilvD.
Step 10: (S)-3-Methyl-2-oxopentanoic acid <=> L-Isoleucine. L-Isoleucine + 2-Oxoglutarate <=> (S)-3-Methyl-2-oxopentanoic acid + L-Glutamate (R02199, EC 2.6.1.42). Catalysed by branched-chain amino acid aminotransferase: SOM08_01415.

Lysine biosynthesis, succinyl-DAP pathway, aspartate => lysine (module M00016, complete in this genome):
Step 1: L-Aspartate => 4-Phospho-L-aspartate. ATP + L-Aspartate <=> ADP + 4-Phospho-L-aspartate (R00480, EC 2.7.2.4). Catalysed by aspartate kinase: SOM08_09245.
Step 2: 4-Phospho-L-aspartate => L-Aspartate 4-semialdehyde. L-Aspartate 4-semialdehyde + Orthophosphate + NADP+ <=> 4-Phospho-L-aspartate + NADPH + H+ (R02291, EC 1.2.1.11). Catalysed by aspartate-semialdehyde dehydrogenase: asd (SOM08_16070).
Step 3: L-Aspartate 4-semialdehyde => (2S,4S)-4-Hydroxy-2,3,4,5-tetrahydrodipicolinate. L-Aspartate 4-semialdehyde + Pyruvate <=> (2S,4S)-4-Hydroxy-2,3,4,5-tetrahydrodipicolinate + H2O (R10147, EC 4.3.3.7). Catalysed by 4-hydroxy-tetrahydrodipicolinate synthase: dapA (SOM08_06970).
Step 4: (2S,4S)-4-Hydroxy-2,3,4,5-tetrahydrodipicolinate => 2,3,4,5-Tetrahydrodipicolinate. 2,3,4,5-Tetrahydrodipicolinate + NAD+ + H2O <=> (2S,4S)-4-Hydroxy-2,3,4,5-tetrahydrodipicolinate + NADH + H+ (R04198, EC 1.17.1.8). Catalysed by 4-hydroxy-tetrahydrodipicolinate reductase: dapB (SOM08_21650). Alternatively: 2,3,4,5-Tetrahydrodipicolinate + NADP+ + H2O <=> (2S,4S)-4-Hydroxy-2,3,4,5-tetrahydrodipicolinate + NADPH + H+ (R04199, EC 1.17.1.8). Catalysed by 4-hydroxy-tetrahydrodipicolinate reductase: dapB.
Step 5: 2,3,4,5-Tetrahydrodipicolinate => N-Succinyl-2-L-amino-6-oxoheptanedioate. Succinyl-CoA + 2,3,4,5-Tetrahydrodipicolinate + H2O <=> CoA + N-Succinyl-2-L-amino-6-oxoheptanedioate (R04365, EC 2.3.1.117). Catalysed by 2,3,4,5-tetrahydropyridine-2,6-dicarboxylate N-succinyltransferase: dapD (SOM08_14135).
Step 6: N-Succinyl-2-L-amino-6-oxoheptanedioate => N-Succinyl-LL-2,6-diaminoheptanedioate. N-Succinyl-LL-2,6-diaminoheptanedioate + 2-Oxoglutarate <=> N-Succinyl-2-L-amino-6-oxoheptanedioate + L-Glutamate (R04475, EC 2.6.1.17). Catalysed by acetylornithine/N-succinyldiaminopimelate aminotransferase: SOM08_15880; N-succinyldiaminopimelate aminotransferase: dapC (SOM08_14140).
Step 7: N-Succinyl-LL-2,6-diaminoheptanedioate => LL-2,6-Diaminoheptanedioate. N-Succinyl-LL-2,6-diaminoheptanedioate + H2O <=> Succinate + LL-2,6-Diaminoheptanedioate (R02734, EC 3.5.1.18). Catalysed by succinyl-diaminopimelate desuccinylase: dapE (SOM08_14125).
Step 8: LL-2,6-Diaminoheptanedioate <=> meso-2,6-Diaminoheptanedioate (R02735, EC 5.1.1.7). Catalysed by diaminopimelate epimerase: dapF (SOM08_17735).
Step 9: meso-2,6-Diaminoheptanedioate => L-Lysine. meso-2,6-Diaminoheptanedioate <=> L-Lysine + CO2 (R00451, EC 4.1.1.20). Catalysed by diaminopimelate decarboxylase: lysA (SOM08_04355).

Shikimate pathway, phosphoenolpyruvate + erythrose-4P => chorismate (module M00022, complete in this genome):
Step 1: Phosphoenolpyruvate + D-Erythrose 4-phosphate => 2-Dehydro-3-deoxy-D-arabino-heptonate 7-phosphate. Phosphoenolpyruvate + D-Erythrose 4-phosphate + H2O <=> 2-Dehydro-3-deoxy-D-arabino-heptonate 7-phosphate + Orthophosphate (R01826, EC 2.5.1.54). Catalysed by 3-deoxy-7-phosphoheptulonate synthase: SOM08_04910.
Step 2: 2-Dehydro-3-deoxy-D-arabino-heptonate 7-phosphate => 3-Dehydroquinate. 2-Dehydro-3-deoxy-D-arabino-heptonate 7-phosphate <=> 3-Dehydroquinate + Orthophosphate (R03083, EC 4.2.3.4). Catalysed by 3-dehydroquinate synthase: aroB (SOM08_04405).
Step 3: 3-Dehydroquinate => 3-Dehydroshikimate. 3-Dehydroquinate <=> 3-Dehydroshikimate + H2O (R03084, EC 4.2.1.10). Catalysed by 3-dehydroquinate dehydratase II: SOM08_03520, aroQ (SOM08_08400).
Step 4: 3-Dehydroshikimate => Shikimate. Shikimate + NADP+ <=> 3-Dehydroshikimate + NADPH + H+ (R02413, EC 1.1.1.25). Catalysed by shikimate dehydrogenase: aroE (SOM08_08405).
Step 5: Shikimate => Shikimate 3-phosphate. ATP + Shikimate <=> ADP + Shikimate 3-phosphate (R02412, EC 2.7.1.71). Catalysed by shikimate kinase: SOM08_04400.
Step 6: Shikimate 3-phosphate => 5-O-(1-Carboxyvinyl)-3-phosphoshikimate. Phosphoenolpyruvate + Shikimate 3-phosphate <=> Orthophosphate + 5-O-(1-Carboxyvinyl)-3-phosphoshikimate (R03460, EC 2.5.1.19). Catalysed by 3-phosphoshikimate 1-carboxyvinyltransferase: SOM08_08230.
Step 7: 5-O-(1-Carboxyvinyl)-3-phosphoshikimate => Chorismate. 5-O-(1-Carboxyvinyl)-3-phosphoshikimate <=> Chorismate + Orthophosphate (R01714, EC 4.2.3.5). Catalysed by chorismate synthase: aroC (SOM08_08385).

Histidine biosynthesis, PRPP => histidine (module M00026, complete in this genome):
Step 1: 5-Phospho-alpha-D-ribose 1-diphosphate => 1-(5-Phospho-D-ribosyl)-ATP. 1-(5-Phospho-D-ribosyl)-ATP + Diphosphate <=> ATP + 5-Phospho-alpha-D-ribose 1-diphosphate (R01071, EC 2.4.2.17). Catalysed by ATP phosphoribosyltransferase: hisG (SOM08_04485); ATP phosphoribosyltransferase regulatory subunit: SOM08_13460.
Step 2: 1-(5-Phospho-D-ribosyl)-ATP => Phosphoribosyl-AMP. 1-(5-Phospho-D-ribosyl)-ATP + H2O <=> Phosphoribosyl-AMP + Diphosphate (R04035, EC 3.6.1.31). Catalysed by phosphoribosyl-ATP pyrophosphohydrolase: SOM08_04525.
Step 3: Phosphoribosyl-AMP => 5-(5-Phospho-D-ribosylaminoformimino)-1-(5-phosphoribosyl)-imidazole-4-carboxamide. Phosphoribosyl-AMP + H2O <=> 5-(5-Phospho-D-ribosylaminoformimino)-1-(5-phosphoribosyl)-imidazole-4-carboxamide (R04037, EC 3.5.4.19). Catalysed by phosphoribosyl-AMP cyclohydrolase: hisI (SOM08_04520).
Step 4: 5-(5-Phospho-D-ribosylaminoformimino)-1-(5-phosphoribosyl)-imidazole-4-carboxamide <=> N-(5'-Phospho-D-1'-ribulosylformimino)-5-amino-1-(5''-phospho-D-ribosyl)-4-imidazolecarboxamide (R04640, EC 5.3.1.16). Catalysed by phosphoribosylformimino-5-aminoimidazole carboxamide ribotide isomerase: hisA (SOM08_04510).
Step 5: N-(5'-Phospho-D-1'-ribulosylformimino)-5-amino-1-(5''-phospho-D-ribosyl)-4-imidazolecarboxamide => D-erythro-1-(Imidazol-4-yl)glycerol 3-phosphate. N-(5'-Phospho-D-1'-ribulosylformimino)-5-amino-1-(5''-phospho-D-ribosyl)-4-imidazolecarboxamide + L-Glutamine <=> D-erythro-1-(Imidazol-4-yl)glycerol 3-phosphate + 1-(5'-Phosphoribosyl)-5-amino-4-imidazolecarboxamide + L-Glutamate (R04558, EC 4.3.2.10). Catalysed by imidazole glycerol-phosphate synthase subunit HisF: hisF (SOM08_04515); imidazole glycerol-phosphate synthase subunit HisH: hisH (SOM08_04505).
Step 6: D-erythro-1-(Imidazol-4-yl)glycerol 3-phosphate => 3-(Imidazol-4-yl)-2-oxopropyl phosphate. D-erythro-1-(Imidazol-4-yl)glycerol 3-phosphate <=> 3-(Imidazol-4-yl)-2-oxopropyl phosphate + H2O (R03457, EC 4.2.1.19). Catalysed by imidazoleglycerol-phosphate dehydratase: hisB (SOM08_04500).
Step 7: 3-(Imidazol-4-yl)-2-oxopropyl phosphate => L-Histidinol phosphate. L-Histidinol phosphate + 2-Oxoglutarate <=> 3-(Imidazol-4-yl)-2-oxopropyl phosphate + L-Glutamate (R03243, EC 2.6.1.9). Catalysed by histidinol-phosphate aminotransferase: hisC (SOM08_04495), SOM08_10705, hisC (SOM08_17105).
Step 8: L-Histidinol phosphate => L-Histidinol. Reaction R03013. No gene is listed for this step.
Step 9: L-Histidinol => L-Histidinal. L-Histidinol + NAD+ <=> L-Histidinal + NADH + H+ (R03012, EC 1.1.1.23). Catalysed by histidinol dehydrogenase: hisD (SOM08_04490).
Step 10: L-Histidinal => L-Histidine. L-Histidinal + H2O + NAD+ <=> L-Histidine + NADH + H+ (R01163, EC 1.1.1.23). Catalysed by histidinol dehydrogenase: hisD.

Tryptophan biosynthesis, chorismate => tryptophan (module M00023, complete in this genome):
Step 1: Chorismate => Anthranilate. Chorismate + Ammonia <=> Anthranilate + Pyruvate + H2O (R00985, EC 4.1.3.27). Catalysed by anthranilate synthase component I: trpE (SOM08_01735); anthranilate synthase component II: SOM08_01740. Alternatively: Chorismate + L-Glutamine <=> Anthranilate + Pyruvate + L-Glutamate (R00986, EC 4.1.3.27). Catalysed by anthranilate synthase component I: trpE; anthranilate synthase component II: SOM08_01740.
Step 2: Anthranilate => N-(5-Phospho-D-ribosyl)anthranilate. N-(5-Phospho-D-ribosyl)anthranilate + Diphosphate <=> Anthranilate + 5-Phospho-alpha-D-ribose 1-diphosphate (R01073, EC 2.4.2.18). Catalysed by anthranilate phosphoribosyltransferase: trpD (SOM08_01755).
Step 3: N-(5-Phospho-D-ribosyl)anthranilate <=> 1-(2-Carboxyphenylamino)-1-deoxy-D-ribulose 5-phosphate (R03509, EC 5.3.1.24). Catalysed by phosphoribosylanthranilate isomerase: SOM08_16085.
Step 4: 1-(2-Carboxyphenylamino)-1-deoxy-D-ribulose 5-phosphate => Indoleglycerol phosphate. 1-(2-Carboxyphenylamino)-1-deoxy-D-ribulose 5-phosphate <=> Indoleglycerol phosphate + CO2 + H2O (R03508, EC 4.1.1.48). Catalysed by indole-3-glycerol phosphate synthase: trpC (SOM08_01760).
Step 5: Indoleglycerol phosphate => L-Tryptophan. L-Serine + Indoleglycerol phosphate <=> L-Tryptophan + D-Glyceraldehyde 3-phosphate + H2O (R02722, EC 4.2.1.20). Catalysed by tryptophan synthase alpha chain: trpA (SOM08_16095); tryptophan synthase beta chain: trpB (SOM08_16090).

Glycolysis, core module involving three-carbon compounds (module M00002, complete in this genome):
Step 1: Glycerone phosphate <=> D-Glyceraldehyde 3-phosphate. D-Glyceraldehyde 3-phosphate <=> Glycerone phosphate (R01015, EC 5.3.1.1). Catalysed by triosephosphate isomerase (TIM): tpiA (SOM08_15475).
Step 2: D-Glyceraldehyde 3-phosphate <=> 3-Phospho-D-glyceroyl phosphate. D-Glyceraldehyde 3-phosphate + Orthophosphate + NAD+ <=> 3-Phospho-D-glyceroyl phosphate + NADH + H+ (R01061, EC 1.2.1.12). Catalysed by glyceraldehyde 3-phosphate dehydrogenase (phosphorylating): gap (SOM08_22255).
Step 3: 3-Phospho-D-glyceroyl phosphate <=> 3-Phospho-D-glycerate. ATP + 3-Phospho-D-glycerate <=> ADP + 3-Phospho-D-glyceroyl phosphate (R01512, EC 2.7.2.3). Catalysed by phosphoglycerate kinase: SOM08_21805.
Step 4: 3-Phospho-D-glycerate <=> 2-Phospho-D-glycerate. 2-Phospho-D-glycerate <=> 3-Phospho-D-glycerate (R01518, EC 5.4.2.11). Catalysed by 2,3-bisphosphoglycerate-dependent phosphoglycerate mutase: gpmA (SOM08_17560); 2,3-bisphosphoglycerate-dependent phosphoglycerate mutase: SOM08_02605.
Step 5: 2-Phospho-D-glycerate <=> Phosphoenolpyruvate. 2-Phospho-D-glycerate <=> Phosphoenolpyruvate + H2O (R00658, EC 4.2.1.11). Catalysed by enolase 1/2/3: eno (SOM08_12695).
Step 6: Phosphoenolpyruvate => Pyruvate. ATP + Pyruvate <=> ADP + Phosphoenolpyruvate (R00200, EC 2.7.1.40). Catalysed by pyruvate kinase: pyk (SOM08_19280).

Threonine biosynthesis, aspartate => homoserine => threonine (module M00018, complete in this genome):
Step 1: L-Aspartate => 4-Phospho-L-aspartate. Reaction R00480 (SOM08_09245), as in step 1 of module M00016.
Step 2: 4-Phospho-L-aspartate => L-Aspartate 4-semialdehyde. Reaction R02291 (asd), as in step 2 of module M00016.
Step 3: L-Aspartate 4-semialdehyde => L-Homoserine. L-Homoserine + NAD+ <=> L-Aspartate 4-semialdehyde + NADH + H+ (R01773, EC 1.1.1.3). Catalysed by homoserine dehydrogenase: SOM08_10545. Alternatively: L-Homoserine + NADP+ <=> L-Aspartate 4-semialdehyde + NADPH + H+ (R01775, EC 1.1.1.3). Catalysed by homoserine dehydrogenase: SOM08_10545.
Step 4: L-Homoserine => O-Phospho-L-homoserine. ATP + L-Homoserine <=> ADP + O-Phospho-L-homoserine (R01771, EC 2.7.1.39). Catalysed by homoserine kinase type II: SOM08_06870.
Step 5: O-Phospho-L-homoserine => L-Threonine. O-Phospho-L-homoserine + H2O <=> L-Threonine + Orthophosphate (R01466, EC 4.2.3.1). Catalysed by threonine synthase: thrC (SOM08_10550).

Ornithine biosynthesis, glutamate => ornithine (module M00028, complete in this genome):
Step 1: L-Glutamate => N-Acetyl-L-glutamate. Acetyl-CoA + L-Glutamate <=> CoA + N-Acetyl-L-glutamate (R00259, EC 2.3.1.1). Catalysed by glutamate N-acetyltransferase / amino-acid N-acetyltransferase: argJ (SOM08_04620); amino-acid N-acetyltransferase: argA (SOM08_12560); N-acetylglutamate synthase: SOM08_10575.
Step 2: N-Acetyl-L-glutamate => N-Acetyl-L-glutamate 5-phosphate. ATP + N-Acetyl-L-glutamate <=> ADP + N-Acetyl-L-glutamate 5-phosphate (R02649, EC 2.7.2.8). Catalysed by acetylglutamate kinase: argB (SOM08_18140).
Step 3: N-Acetyl-L-glutamate 5-phosphate => N-Acetyl-L-glutamate 5-semialdehyde. N-Acetyl-L-glutamate 5-semialdehyde + Orthophosphate + NADP+ <=> N-Acetyl-L-glutamate 5-phosphate + NADPH + H+ (R03443, EC 1.2.1.38). Catalysed by N-acetyl-gamma-glutamyl-phosphate reductase: argC (SOM08_22180).
Step 4: N-Acetyl-L-glutamate 5-semialdehyde => N-Acetylornithine. N-Acetylornithine + 2-Oxoglutarate <=> N-Acetyl-L-glutamate 5-semialdehyde + L-Glutamate (R02283, EC 2.6.1.11). Catalysed by acetylornithine/N-succinyldiaminopimelate aminotransferase: SOM08_15880.
Step 5: N-Acetylornithine => L-Ornithine. N-Acetylornithine + L-Glutamate <=> L-Ornithine + N-Acetyl-L-glutamate (R02282, EC 2.3.1.35). Catalysed by glutamate N-acetyltransferase / amino-acid N-acetyltransferase: argJ.

Pentose phosphate pathway, non-oxidative phase, fructose-6P => ribose-5P (module M00007, complete in this genome):
Step 1: D-Fructose 6-phosphate + D-Glyceraldehyde 3-phosphate <=> D-Erythrose 4-phosphate + D-Xylulose 5-phosphate (R01067, EC 2.2.1.1). Catalysed by transketolase: tkt (SOM08_22260).
Step 2: D-Erythrose 4-phosphate + D-Fructose 6-phosphate <=> Sedoheptulose 7-phosphate + D-Glyceraldehyde 3-phosphate. Sedoheptulose 7-phosphate + D-Glyceraldehyde 3-phosphate <=> D-Erythrose 4-phosphate + D-Fructose 6-phosphate (R08575, EC 2.2.1.2). Catalysed by transaldolase: tal (SOM08_04270).
Step 3: Sedoheptulose 7-phosphate + D-Glyceraldehyde 3-phosphate <=> D-Ribose 5-phosphate + D-Xylulose 5-phosphate (R01641, EC 2.2.1.1). Catalysed by transketolase: tkt.
Step 4: D-Xylulose 5-phosphate <=> D-Ribulose 5-phosphate. D-Ribulose 5-phosphate <=> D-Xylulose 5-phosphate (R01529, EC 5.1.3.1). Catalysed by ribulose-phosphate 3-epimerase: rpe (SOM08_01715).
Step 5: D-Ribulose 5-phosphate <=> D-Ribose 5-phosphate. D-Ribose 5-phosphate <=> D-Ribulose 5-phosphate (R01056, EC 5.3.1.6). Catalysed by ribose 5-phosphate isomerase A: rpiA (SOM08_09710).

Serine biosynthesis, glycerate-3P => serine (module M00020, complete in this genome):
Step 1: 3-Phospho-D-glycerate <=> 3-Phosphonooxypyruvate. 3-Phospho-D-glycerate + NAD+ <=> 3-Phosphonooxypyruvate + NADH + H+ (R01513, EC 1.1.1.95). Catalysed by D-3-phosphoglycerate dehydrogenase / 2-oxoglutarate reductase: SOM08_13800, SOM08_20045.
Step 2: 3-Phosphonooxypyruvate <=> O-Phospho-L-serine. O-Phospho-L-serine + 2-Oxoglutarate <=> 3-Phosphonooxypyruvate + L-Glutamate (R04173, EC 2.6.1.52). Catalysed by phosphoserine aminotransferase: serC (SOM08_08245).
Step 3: O-Phospho-L-serine => L-Serine. O-Phospho-L-serine + H2O <=> L-Serine + Orthophosphate (R00582, EC 3.1.3.3). Catalysed by phosphoserine phosphatase: serB (SOM08_12995).

Phenylalanine biosynthesis, chorismate => phenylpyruvate => phenylalanine (module M00024, complete in this genome):
Step 1: Chorismate <=> Prephenate (R01715, EC 5.4.99.5). Catalysed by chorismate mutase / prephenate dehydratase: pheA (SOM08_08240).
Step 2: Prephenate => Phenylpyruvate. Prephenate <=> Phenylpyruvate + H2O + CO2 (R01373, EC 4.2.1.51). Catalysed by chorismate mutase / prephenate dehydratase: pheA.
Step 3: Phenylpyruvate => L-Phenylalanine. L-Phenylalanine + 2-Oxoglutarate <=> Phenylpyruvate + L-Glutamate (R00694, EC 2.6.1.57, 2.6.1.9). Catalysed by histidinol-phosphate aminotransferase: hisC, SOM08_10705; aromatic-amino-acid transaminase: SOM08_11865.

Tyrosine biosynthesis, chorismate => HPP => tyrosine (module M00025, complete in this genome):
Step 1: Chorismate => Prephenate. Reaction R01715 (pheA), as in step 1 of module M00024.
Step 2: Prephenate => 3-(4-Hydroxyphenyl)pyruvate. Prephenate + NAD+ <=> 3-(4-Hydroxyphenyl)pyruvate + CO2 + NADH + H+ (R01728, EC 1.3.1.12). Catalysed by prephenate dehydrogenase: SOM08_08235.
Step 3: 3-(4-Hydroxyphenyl)pyruvate => L-Tyrosine. L-Tyrosine + 2-Oxoglutarate <=> 3-(4-Hydroxyphenyl)pyruvate + L-Glutamate (R00734, EC 2.6.1.57, 2.6.1.9). Catalysed by histidinol-phosphate aminotransferase: hisC, SOM08_10705; aromatic-amino-acid transaminase: SOM08_11865.

Citrate cycle, first carbon oxidation, oxaloacetate => 2-oxoglutarate (module M00010, complete in this genome):
Step 1: Oxaloacetate + Acetyl-CoA => Citrate. Citrate + CoA <=> Acetyl-CoA + H2O + Oxaloacetate (R00351, EC 2.3.3.1). Catalysed by citrate synthase: SOM08_16045.
Step 2: Citrate => Isocitrate. Citrate <=> cis-Aconitate + H2O (R01325, EC 4.2.1.3). Catalysed by aconitate hydratase 2 / 2-methylisocitrate dehydratase: acnB (SOM08_15995); aconitate hydratase A / 2-methylisocitrate dehydratase: acnA (SOM08_15965). Then: Isocitrate <=> cis-Aconitate + H2O (R01900, EC 4.2.1.3). Catalysed by aconitate hydratase 2 / 2-methylisocitrate dehydratase: acnB; aconitate hydratase A / 2-methylisocitrate dehydratase: acnA. Alternatively: Citrate <=> Isocitrate (R01324, EC 4.2.1.3). Catalysed by aconitate hydratase 2 / 2-methylisocitrate dehydratase: acnB; aconitate hydratase A / 2-methylisocitrate dehydratase: acnA.
Step 3: Isocitrate => 2-Oxoglutarate. Isocitrate + NADP+ <=> Oxalosuccinate + NADPH + H+ (R01899, EC 1.1.1.42). Catalysed by isocitrate dehydrogenase: SOM08_13875, icd (SOM08_13885). Then: Oxalosuccinate <=> 2-Oxoglutarate + CO2 (R00268, EC 1.1.1.42). Catalysed by isocitrate dehydrogenase: SOM08_13875, icd. Alternatively: Isocitrate + NADP+ <=> 2-Oxoglutarate + CO2 + NADPH + H+ (R00267, EC 1.1.1.42). Catalysed by isocitrate dehydrogenase: SOM08_13875, icd.

Proline biosynthesis, glutamate => proline (module M00015, complete in this genome):
Step 1: L-Glutamate => L-Glutamyl 5-phosphate. ATP + L-Glutamate <=> ADP + L-Glutamyl 5-phosphate (R00239, EC 2.7.2.11). Catalysed by glutamate 5-kinase: proB (SOM08_04690).
Step 2: L-Glutamyl 5-phosphate => L-Glutamate 5-semialdehyde. L-Glutamate 5-semialdehyde + Orthophosphate + NADP+ <=> L-Glutamyl 5-phosphate + NADPH + H+ (R03313, EC 1.2.1.41). Catalysed by glutamate-5-semialdehyde dehydrogenase: SOM08_21410.
Step 3: L-Glutamate 5-semialdehyde => (S)-1-Pyrroline-5-carboxylate. L-Glutamate 5-semialdehyde <=> (S)-1-Pyrroline-5-carboxylate + H2O (R03314). Non-enzymatic.
Step 4: (S)-1-Pyrroline-5-carboxylate => L-Proline. L-Proline + NADP+ <=> (S)-1-Pyrroline-5-carboxylate + NADPH + H+ (R01251, EC 1.5.1.2). Catalysed by pyrroline-5-carboxylate reductase: proC (SOM08_19140).

Arginine biosynthesis, ornithine => arginine (module M00844, complete in this genome):
Step 1: Carbamoyl phosphate + L-Ornithine => L-Citrulline. Carbamoyl phosphate + L-Ornithine <=> Orthophosphate + L-Citrulline (R01398, EC 2.1.3.3). Catalysed by ornithine carbamoyltransferase: argF (SOM08_15885), argF (SOM08_20860).
Step 2: L-Citrulline + L-Aspartate => N-(L-Arginino)succinate. ATP + L-Citrulline + L-Aspartate <=> AMP + Diphosphate + N-(L-Arginino)succinate (R01954, EC 6.3.4.5). Catalysed by argininosuccinate synthase: argG (SOM08_05960).
Step 3: N-(L-Arginino)succinate => L-Arginine + Fumarate. N-(L-Arginino)succinate <=> Fumarate + L-Arginine (R01086, EC 4.3.2.1). Catalysed by argininosuccinate lyase: argH (SOM08_16750).

Methionine biosynthesis, aspartate => homoserine => methionine (module M00017, partly present):
Step 1: L-Aspartate => 4-Phospho-L-aspartate. Reaction R00480 (SOM08_09245), as in step 1 of module M00016.
Step 2: 4-Phospho-L-aspartate => L-Aspartate 4-semialdehyde. Reaction R02291 (asd), as in step 2 of module M00016.
Step 3: L-Aspartate 4-semialdehyde => L-Homoserine. Reaction R01773 (SOM08_10545), as in step 3 of module M00018. Alternatively: Reaction R01775 (SOM08_10545), as in step 3 of module M00018.
Step 4: L-Homoserine => O-Succinyl-L-homoserine. Succinyl-CoA + L-Homoserine <=> CoA + O-Succinyl-L-homoserine (R01777, EC 2.3.1.46). Catalysed by homoserine O-acetyltransferase/O-succinyltransferase: SOM08_00350, SOM08_22395.
Step 5: O-Succinyl-L-homoserine => L-Cystathionine. Reaction R03260. No gene is listed for this step.
Step 6: From the product of step 3: L-Homoserine => O-Phospho-L-homoserine. Reaction R01771 (SOM08_06870), as in step 4 of module M00018.
Step 7: O-Phospho-L-homoserine => L-Cystathionine. Reaction R13363. No gene is listed for this step.
Step 8: L-Cystathionine => L-Homocysteine. L-Cystathionine + H2O <=> L-Homocysteine + Ammonia + Pyruvate (R01286, EC 4.4.1.13). Catalysed by cysteine-S-conjugate beta-lyase: SOM08_13475.
Step 9: L-Homocysteine => L-Methionine. 5-Methyltetrahydrofolate + L-Homocysteine <=> Tetrahydrofolate + L-Methionine (R00946, EC 2.1.1.13). Catalysed by 5-methyltetrahydrofolate--homocysteine methyltransferase: SOM08_00830, metH (SOM08_00895).

Isoleucine biosynthesis, pyruvate => 2-oxobutanoate (module M00535, partly present):
Step 1: Pyruvate => (R)-2-Methylmalate. Reaction R07399. No gene is listed for this step.
Step 2: (R)-2-Methylmalate => 2-Methylmaleate. (R)-2-Methylmalate <=> 2-Methylmaleate + H2O (R03896, EC 4.2.1.35). Catalysed by 3-isopropylmalate/(R)-2-methylmalate dehydratase large subunit: leuC (SOM08_16050); 3-isopropylmalate/(R)-2-methylmalate dehydratase small subunit: leuD (SOM08_16060).
Step 3: 2-Methylmaleate => D-erythro-3-Methylmalate. 2-Methylmaleate + H2O <=> D-erythro-3-Methylmalate (R03898, EC 4.2.1.35). Catalysed by 3-isopropylmalate/(R)-2-methylmalate dehydratase large subunit: leuC; 3-isopropylmalate/(R)-2-methylmalate dehydratase small subunit: leuD.
Step 4: D-erythro-3-Methylmalate => 2-Oxobutanoate. 2-Oxobutanoate + CO2 + NADH + H+ <=> D-erythro-3-Methylmalate + NAD+ (R00994, EC 1.1.1.85). Catalysed by 3-isopropylmalate dehydrogenase: leuB (SOM08_16065).

Further reactions:
- L-Threonine => 2-Oxobutanoate. L-Threonine <=> 2-Oxobutanoate + Ammonia (R00996, EC 4.3.1.19). Catalysed by threonine dehydratase: SOM08_00805, SOM08_02025, ilvA (SOM08_04200).
- L-Methionine => S-Adenosyl-L-methionine. Orthophosphate + Diphosphate + S-Adenosyl-L-methionine <=> ATP + L-Methionine + H2O (R00177, EC 2.5.1.6). Catalysed by S-adenosylmethionine synthetase: metK (SOM08_04310).
- S-Adenosyl-L-homocysteine => S-Ribosyl-L-homocysteine. S-Adenosyl-L-homocysteine + H2O <=> S-Ribosyl-L-homocysteine + Adenine (R00194, EC 3.2.2.9). Catalysed by adenosylhomocysteine nucleosidase: SOM08_21695.
- L-Arginine => L-Ornithine + Urea. L-Arginine + H2O <=> L-Ornithine + Urea (R00551, EC 3.5.3.1). Catalysed by arginase: rocF (SOM08_18270).
- D-Fructose 1,6-bisphosphate <=> D-Glyceraldehyde 3-phosphate. D-Fructose 1,6-bisphosphate <=> Glycerone phosphate + D-Glyceraldehyde 3-phosphate (R01068, EC 4.1.2.13). Catalysed by fructose-bisphosphate aldolase, class II: fba (SOM08_19290).
- Prephenate => L-Arogenate. Oxaloacetate + L-Arogenate <=> L-Aspartate + Prephenate (R01731, EC 2.6.1.57). Catalysed by aromatic-amino-acid transaminase: SOM08_11865.
- L-Arogenate => L-Phenylalanine. L-Arogenate <=> L-Phenylalanine + H2O + CO2 (R00691, EC 4.2.1.51). Catalysed by chorismate mutase / prephenate dehydratase: pheA.
- L-Serine => O-Acetyl-L-serine. L-Serine + Acetyl-CoA <=> O-Acetyl-L-serine + CoA (R00586, EC 2.3.1.30). Catalysed by serine O-acetyltransferase: cysE (SOM08_15590).
- D-Ribose 5-phosphate => 5-Phospho-alpha-D-ribose 1-diphosphate. ATP + D-Ribose 5-phosphate <=> AMP + 5-Phospho-alpha-D-ribose 1-diphosphate (R01049, EC 2.7.6.1). Catalysed by ribose-phosphate pyrophosphokinase: SOM08_08610, SOM08_16610.
- 3-Methyl-2-oxobutanoic acid => alpha-Isopropylmalate. alpha-Isopropylmalate + CoA <=> Acetyl-CoA + 3-Methyl-2-oxobutanoic acid + H2O (R01213, EC 2.3.3.13). Catalysed by 2-isopropylmalate synthase: leuA (SOM08_12460), SOM08_12465.
- alpha-Isopropylmalate => (2R,3S)-3-Isopropylmalate. (2R,3S)-3-Isopropylmalate <=> alpha-Isopropylmalate (R10170, EC 4.2.1.33). Catalysed by 3-isopropylmalate/(R)-2-methylmalate dehydratase large subunit: leuC; 3-isopropylmalate/(R)-2-methylmalate dehydratase small subunit: leuD.
- (2R,3S)-3-Isopropylmalate => 4-Methyl-2-oxopentanoate. (2R,3S)-3-Isopropylmalate + NAD+ <=> 4-Methyl-2-oxopentanoate + CO2 + NADH + H+ (R10052, EC 1.1.1.85). Catalysed by 3-isopropylmalate dehydrogenase: leuB.
- L-Aspartate => L-Asparagine. ATP + L-Aspartate + L-Glutamine + H2O <=> AMP + Diphosphate + L-Asparagine + L-Glutamate (R00578, EC 6.3.5.4). Catalysed by asparagine synthase (glutamine-hydrolysing): asnB (SOM08_01355), asnB (SOM08_05510), SOM08_11910, SOM08_19225.
- L-Glutamate => L-Glutamine. ATP + L-Glutamate + Ammonia <=> ADP + Orthophosphate + L-Glutamine (R00253, EC 6.3.1.2). Catalysed by glutamine synthetase: SOM08_00570, SOM08_00610, glnA (SOM08_08305), SOM08_12365, SOM08_15155, SOM08_19645.
- L-Glutamine => L-Glutamate. 2 L-Glutamate + NADP+ <=> L-Glutamine + 2-Oxoglutarate + NADPH + H+ (R00114, EC 1.4.1.13). Catalysed by glutamate synthase (NADPH) large chain: SOM08_04425; glutamate synthase (NADPH) small chain: SOM08_04430.
- L-Threonine <=> Glycine. L-Threonine <=> Glycine + Acetaldehyde (R00751, EC 4.1.2.48). Catalysed by threonine aldolase: ltaE (SOM08_01745).
- Glycine <=> L-Serine. 5,10-Methylenetetrahydrofolate + Glycine + H2O <=> Tetrahydrofolate + L-Serine (R00945, EC 2.1.2.1). Catalysed by glycine hydroxymethyltransferase: glyA (SOM08_09180).
- L-Serine => Pyruvate. L-Serine <=> Pyruvate + Ammonia (R00220, EC 4.3.1.19). Catalysed by threonine dehydratase: SOM08_00805, SOM08_02025, ilvA.
- 2-Oxoglutarate <=> L-Glutamate. L-Alanine + 2-Oxoglutarate <=> Pyruvate + L-Glutamate (R00258, EC 2.6.1.2). Catalysed by alanine-synthesizing transaminase: SOM08_10540.
- (S)-1-Pyrroline-5-carboxylate => L-Proline. L-Proline + NAD+ <=> (S)-1-Pyrroline-5-carboxylate + NADH + H+ (R01248, EC 1.5.1.2). Catalysed by pyrroline-5-carboxylate reductase: proC.
- L-Phenylalanine => L-Tyrosine. Tetrahydrobiopterin + L-Phenylalanine + Oxygen <=> Dihydrobiopterin + L-Tyrosine + H2O (R01795, EC 1.14.16.1). Catalysed by phenylalanine-4-hydroxylase: phhA (SOM08_02135).
- O-Acetyl-L-serine => S-Sulfo-L-cysteine. O-Acetyl-L-serine + Thiosulfate <=> S-Sulfo-L-cysteine + Acetate (R03132, EC 2.5.1.144). Catalysed by S-sulfo-L-cysteine synthase (O-acetyl-L-serine-dependent): cysM (SOM08_16875).
- L-Histidinol => L-Histidine. L-Histidinol + 2 NAD+ + H2O <=> L-Histidine + 2 NADH + 2 H+ (R01158, EC 1.1.1.23). Catalysed by histidinol dehydrogenase: hisD.
- L-Leucine <=> 4-Methyl-2-oxopentanoate. L-Leucine + 2-Oxoglutarate <=> 4-Methyl-2-oxopentanoate + L-Glutamate (R01090, EC 2.6.1.42). Catalysed by branched-chain amino acid aminotransferase: SOM08_01415.

Modules complete in this genome:
- Valine/isoleucine biosynthesis, pyruvate => valine / 2-oxobutanoate => isoleucine (M00019)
- Serine biosynthesis, glycerate-3P => serine (M00020)
- Shikimate pathway, phosphoenolpyruvate + erythrose-4P => chorismate (M00022)
- Tryptophan biosynthesis, chorismate => tryptophan (M00023)
- Phenylalanine biosynthesis, chorismate => phenylpyruvate => phenylalanine (M00024)
- Tyrosine biosynthesis, chorismate => HPP => tyrosine (M00025)
- Histidine biosynthesis, PRPP => histidine (M00026)
- Ornithine biosynthesis, glutamate => ornithine (M00028)
- Citrate cycle, first carbon oxidation, oxaloacetate => 2-oxoglutarate (M00010)
- Glycolysis, core module involving three-carbon compounds (M00002)
- PRPP biosynthesis, ribose-5P => PRPP (M00005)
- Pentose phosphate pathway, non-oxidative phase, fructose-6P => ribose-5P (M00007)
- Proline biosynthesis, glutamate => proline (M00015)
- Lysine biosynthesis, succinyl-DAP pathway, aspartate => lysine (M00016)
- Threonine biosynthesis, aspartate => homoserine => threonine (M00018)
- Isoleucine biosynthesis, threonine => 2-oxobutanoate => isoleucine (M00570)
- Leucine biosynthesis, 2-oxoisovalerate => 2-oxoisocaproate (M00432)
- Arginine biosynthesis, ornithine => arginine (M00844)
